Bacterial secretion system - Paenibacillus sp. IHBB 10380
KEGG pathway pih03070
Organism: Paenibacillus sp. IHBB 10380 (Prokaryotes > Bacteria > Bacilli > Paenibacillus)
Derived from the reference map by orthology, which does not show that the pathway is active here.
Class: Environmental Information Processing > Membrane transport

[Genes]
- UB51_02505: hypothetical protein [K03072]
- UB51_02510: hypothetical protein [K03074]
- UB51_19645: preprotein translocase subunit SecE [K03073]
- UB51_23005: preprotein translocase subunit SecG [K03075]
- UB51_19470: preprotein translocase subunit SecY [K03076]
- UB51_02475: preprotein translocase subunit YajC [K03210]
- UB51_22060: membrane protein [K03217]
- UB51_11015: preprotein translocase subunit SecA [K03070; EC 7.4.2.8]
- secA (UB51_20050): preprotein translocase subunit SecA [K03070; EC 7.4.2.8]
- UB51_13200: cell division protein FtsY [K03110]
- UB51_13185: signal recognition particle [K03106; EC 3.6.5.4]
- UB51_17765: hypothetical protein [K03116]
- UB51_17760: preprotein translocase subunit TatC [K03118]
